One subsystem of Psychrobacter_sp_A19_bc63_testmultiplegenomes (TheMEMOLab/SalmonMicrobialGenomeAtlas_SMGA), a genome-scale metabolic model of an organism or community that the file does not name: 7 reactions and 11 genes.
The model file names no subsystems; reactions are grouped by the subsystem or pathway that their identifiers have in BiGG, VMH, KEGG or MetaCyc, so a group may be only a fragment of its pathway.

- 2 H2O + O2 -> 2 Hydrogen peroxide in the cytosol. hydrogen peroxide hydrogen peroxide oxidoreductase (EC 1.11.1.21, 1.11.1.6), encoded by Psychrobacter_sp._A19_bc63__testmultiplegenomes.RAST.CDS.1955 or (Psychrobacter_sp._A19_bc63__testmultiplegenomes.RAST.CDS.670 or Psychrobacter_sp._A19_bc63__testmultiplegenomes.RAST.CDS.671).
- Isocitrate -> Succinate + Glyoxylate in the cytosol. isocitrate glyoxylate lyase succinate forming (EC 4.1.3.1), encoded by Psychrobacter_sp._A19_bc63__testmultiplegenomes.RAST.CDS.2517.
- H+ + Nicotinamide adenine dinucleotide phosphate - reduced + Glyoxylate -> Nicotinamide adenine dinucleotide phosphate + Glycolate in the cytosol. glycolate NADP plus oxidoreductase (EC 1.1.1.26, 1.1.1.79), encoded by Psychrobacter_sp._A19_bc63__testmultiplegenomes.RAST.CDS.3112.
- H2O + 10-Formyltetrahydrofolate -> H+ + Formate + 5,6,7,8-Tetrahydrofolate in the cytosol. 10 Formyltetrahydrofolate amidohydrolase (EC 3.5.1.10), encoded by Psychrobacter_sp._A19_bc63__testmultiplegenomes.RAST.CDS.2700.
- Nicotinamide adenine dinucleotide + Formate -> CO2 + Nicotinamide adenine dinucleotide - reduced in the cytosol. Formate NAD plus oxidoreductase (EC 1.17.1.9, 1.2.1.2), encoded by Psychrobacter_sp._A19_bc63__testmultiplegenomes.RAST.CDS.1050.
- H2O + 2-Phosphoglycolate -> Phosphate + Glycolate in the cytosol. 2 Phosphoglycolate phosphohydrolase (EC 3.1.3.18), encoded by Psychrobacter_sp._A19_bc63__testmultiplegenomes.RAST.CDS.3456 or Psychrobacter_sp._A19_bc63__testmultiplegenomes.RAST.CDS.32 or Psychrobacter_sp._A19_bc63__testmultiplegenomes.RAST.CDS.32 or Psychrobacter_sp._A19_bc63__testmultiplegenomes.RAST.CDS.271.
- 2 H+ + 2-Oxoglutarate + L-Glutamine + 2 Reduced ferredoxin -> 2 L-Glutamate + 2 Oxidized ferredoxin in the cytosol. L glutamate ferredoxin oxidoreductase transaminating (EC 1.4.7.1), encoded by Psychrobacter_sp._A19_bc63__testmultiplegenomes.RAST.CDS.2137.

Genes: Psychrobacter_sp._A19_bc63__testmultiplegenomes.RAST.CDS.1955, Psychrobacter_sp._A19_bc63__testmultiplegenomes.RAST.CDS.670, Psychrobacter_sp._A19_bc63__testmultiplegenomes.RAST.CDS.671, Psychrobacter_sp._A19_bc63__testmultiplegenomes.RAST.CDS.3112, Psychrobacter_sp._A19_bc63__testmultiplegenomes.RAST.CDS.2517, Psychrobacter_sp._A19_bc63__testmultiplegenomes.RAST.CDS.1050, Psychrobacter_sp._A19_bc63__testmultiplegenomes.RAST.CDS.2700, Psychrobacter_sp._A19_bc63__testmultiplegenomes.RAST.CDS.3456, Psychrobacter_sp._A19_bc63__testmultiplegenomes.RAST.CDS.32, Psychrobacter_sp._A19_bc63__testmultiplegenomes.RAST.CDS.271, Psychrobacter_sp._A19_bc63__testmultiplegenomes.RAST.CDS.2137

Subsystem: Glyoxylate and dicarboxylate metabolism